lane122s000606_bin.2.s (franciscozorrilla/soil_auxo): Phosphate and sulfur
Organism: an organism or community that the file does not name
7 reactions and 1 gene.
The model file names no subsystems; reactions are grouped by the subsystem or pathway that their identifiers have in BiGG, VMH, KEGG or MetaCyc, so a group may be only a fragment of its pathway.

1. FMN dependent monooxygenase  ethanesulfonate (FDMO1)
   Ethanesulfonate + Flavin mononucleotide reduced C17H21N4O9P + O2 => Acetaldehyde + FMN C17H19N4O9P + H2O + H+ + Sulfite  (cytosol)
   Genes: NODE_125_length_6302_cov_1_335100_3

2. FMN dependent monooxygenase  butanesulfonate (FDMO2_1)
   Butanesulfonate + Flavin mononucleotide reduced C17H21N4O9P + O2 => Butanal + FMN C17H19N4O9P + H2O + H+ + Sulfite  (cytosol)
   Genes: NODE_125_length_6302_cov_1_335100_3

3. FMN dependent monooxygenase  hexanesulfonate (FDMO3_1)
   Flavin mononucleotide reduced C17H21N4O9P + Hexanesulfonate + O2 => FMN C17H19N4O9P + H2O + H+ + Hexanal + Sulfite  (cytosol)
   Genes: NODE_125_length_6302_cov_1_335100_3

4. FMN dependent monooxygenase  taurine (FDMO4_1)
   Flavin mononucleotide reduced C17H21N4O9P + O2 + Taurine => Aminoacetaldehyde C2H5NO + FMN C17H19N4O9P + H2O + H+ + Sulfite  (cytosol)
   Genes: NODE_125_length_6302_cov_1_335100_3

5. FMN dependent monooxygenase  sulfoacetate (FDMO5_1)
   Flavin mononucleotide reduced C17H21N4O9P + O2 + Sulfoacetate => FMN C17H19N4O9P + Glyoxylate + H2O + H+ + Sulfite  (cytosol)
   Genes: NODE_125_length_6302_cov_1_335100_3

6. FMN dependent monooxygenase  isethionate (FDMO6_1)
   Flavin mononucleotide reduced C17H21N4O9P + Isethionate + O2 => FMN C17H19N4O9P + Glycolaldehyde + H2O + H+ + Sulfite  (cytosol)
   Genes: NODE_125_length_6302_cov_1_335100_3

7. FmnRD dependent monooxygenase  methanesulfonate (FDMO_1)
   Flavin mononucleotide reduced C17H21N4O9P + Methanesulfonate + O2 => Formaldehyde + FMN C17H19N4O9P + H2O + H+ + Sulfite  (cytosol)
   Genes: NODE_125_length_6302_cov_1_335100_3